Lactobacillus sharpeae JCM 1186 = DSM 20505 (Tjmoutinho/Lactobacillus): Exchange and demand reactions
Organism: Lacticaseibacillus sharpeae JCM 1186 = DSM 20505
88 reactions.

Boundary reactions, extracellular, both ways: L-methionine R-oxide; Pb; Glycine; H+; L-alanylglycine; ala-L-Thr-L; ala-L-glu-L; Salicin; Cd2+; GLUM; D-Fructose; H2O; L-Glutamate; Na+; Cu2+; D-Mannitol; chromate; Cys-Gly; Maltose; Glycerol; Gly-Met; Phosphate; L-Methionine; Zn2+; ala-L-asp-L; Sucrose; Dulcose; Gly-Phe; D-Serine; L-Serine; D-Methionine; N-Acetyl-D-glucosamine; Butyro-betaine; Gly-Cys; Ursin; LACT; XAN; Gly-Gln; Allantoin; Riboflavin; Sorbitol; D-Alanine; Cytosine; Mg; D-Mannose; Thiamin; L-Lysine; BET; Gly-Tyr; fe3; Mn2+; Co2+; ARSENOBETAINE; L-Methionine S-oxide; Hg2+; Ala-Leu; gly-asp-L; D-Glucose; TRHL; HYXN; crotonobetaine; gly-pro-L; Gly-Leu; O2; gly-glu-L; Ala-Gln; Uracil; met-L-ala-L; gly-asn-L; K+; Ala-His; CELB; CO2; NADP; L-Isoleucine; L-Valine; Guanosine; ocdca; L-Tryptophan; Menaquinone 7; CoA; Folate; Heme; Cl-; Ca2+; Spermidine; Sulfate.

Boundary reactions, cytosol, both ways: Biomass.